One subsystem of KBase model GCF_001543265.1, a genome-scale metabolic model of Pseudomonas fragi: 18 reactions and 17 genes.
The model file names no subsystems; reactions are grouped by the subsystem or pathway that their identifiers have in BiGG, VMH, KEGG or MetaCyc, so a group may be only a fragment of its pathway.

- NAD + (S)-3-Hydroxyhexadecanoyl-CoA ⇌ NADH + H+ + 3-Oxopalmitoyl-CoA in the cytosol. (S)-3-Hydroxyhexadecanoyl-CoA:NAD+ oxidoreductase (EC 1.1.1.211, 1.1.1.35), encoded by AV641_RS13035 and AV641_RS07030 and AV641_RS11865 and AV641_RS01790.
- Acetyl-CoA + Myristoyl-CoA ⇌ CoA + 3-Oxopalmitoyl-CoA in the cytosol. myristoyl-CoA:acetylCoA C-myristoyltransferase (EC 2.3.1.155, 2.3.1.16), encoded by AV641_RS19495 and AV641_RS10375 and AV641_RS09550 and AV641_RS20155 and AV641_RS09570 and AV641_RS07035 and AV641_RS13560 and AV641_RS11670 and AV641_RS09690.
- Acetyl-CoA + Hexanoyl-CoA ⇌ CoA + 3-Oxooctanoyl-CoA in the cytosol. Hexanoyl-CoA:acetyl-CoA C-acyltransferase (EC 2.3.1.16), encoded by AV641_RS19495 and AV641_RS10375 and AV641_RS09550 and AV641_RS20155 and AV641_RS09570 and AV641_RS07035 and AV641_RS13560 and AV641_RS11670 and AV641_RS09690.
- NAD + (S)-Hydroxyoctanoyl-CoA ⇌ NADH + H+ + 3-Oxooctanoyl-CoA in the cytosol. (S)-Hydroxyoctanoyl-CoA:NAD+ oxidoreductase (EC 1.1.1.211, 1.1.1.35), encoded by AV641_RS13035 and AV641_RS07030 and AV641_RS11865 and AV641_RS01790.
- (S)-Hydroxydecanoyl-CoA ⇌ H2O + (2E)-Decenoyl-CoA in the cytosol. (S)-Hydroxydecanoyl-CoA hydro-lyase (EC 4.2.1.17, 4.2.1.74), encoded by AV641_RS09535 and AV641_RS07030 and AV641_RS11865 and AV641_RS10730.
- (S)-3-Hydroxydodecanoyl-CoA ⇌ H2O + (2E)-Dodecenoyl-CoA in the cytosol. (S)-3-Hydroxydodecanoyl-CoA hydro-lyase (EC 4.2.1.17, 4.2.1.74), encoded by AV641_RS09535 and AV641_RS07030 and AV641_RS11865 and AV641_RS10730.
- NAD + (S)-3-Hydroxytetradecanoyl-CoA ⇌ NADH + H+ + 3-Oxotetradecanoyl-CoA in the cytosol. (S)-3-Hydroxytetradecanoyl-CoA:NAD+ oxidoreductase (EC 1.1.1.211, 1.1.1.35), encoded by AV641_RS13035 and AV641_RS07030 and AV641_RS11865 and AV641_RS01790.
- Acetyl-CoA + Lauroyl-CoA ⇌ CoA + 3-Oxotetradecanoyl-CoA in the cytosol. Lauroyl-CoA:acetyl-CoA C-acyltransferase (EC 2.3.1.16), encoded by AV641_RS19495 and AV641_RS11670 and AV641_RS09550 and AV641_RS20155 and AV641_RS13560 and AV641_RS07035 and AV641_RS09570 and AV641_RS10375 and AV641_RS09690.
- (S)-3-Hydroxyhexadecanoyl-CoA ⇌ H2O + (2E)-Hexadecenoyl-CoA in the cytosol. (S)-3-Hydroxyhexadecanoyl-CoA hydro-lyase (EC 4.2.1.17, 4.2.1.74), encoded by AV641_RS10730 and AV641_RS07030 and AV641_RS11865 and AV641_RS09535.
- NAD + (S)-Hydroxydecanoyl-CoA ⇌ NADH + H+ + 3-Oxodecanoyl-CoA in the cytosol. (S)-Hydroxydecanoyl-CoA:NAD+ oxidoreductase (EC 1.1.1.211, 1.1.1.35), encoded by AV641_RS13035 and AV641_RS07030 and AV641_RS11865 and AV641_RS01790.
- Acetyl-CoA + Octanoyl-CoA ⇌ CoA + 3-Oxodecanoyl-CoA in the cytosol. Octanoyl-CoA:acetyl-CoA C-acyltransferase (EC 2.3.1.16), encoded by AV641_RS19495 and AV641_RS10375 and AV641_RS09550 and AV641_RS20155 and AV641_RS09570 and AV641_RS07035 and AV641_RS13560 and AV641_RS11670 and AV641_RS09690.
- (S)-Hydroxyoctanoyl-CoA ⇌ H2O + (2E)-Octenoyl-CoA in the cytosol. (S)-Hydroxyoctanoyl-CoA hydro-lyase (EC 4.2.1.17, 4.2.1.74), encoded by AV641_RS10730 and AV641_RS07030 and AV641_RS11865 and AV641_RS09535.
- Acetyl-CoA + Decanoyl-CoA ⇌ CoA + 3-Oxododecanoyl-CoA in the cytosol. Decanoyl-CoA:acetyl-CoA C-acyltransferase (EC 2.3.1.16), encoded by AV641_RS19495 and AV641_RS10375 and AV641_RS09550 and AV641_RS20155 and AV641_RS13560 and AV641_RS09570 and AV641_RS07035 and AV641_RS11670 and AV641_RS09690.
- NAD + (S)-3-Hydroxydodecanoyl-CoA ⇌ NADH + H+ + 3-Oxododecanoyl-CoA in the cytosol. (S)-3-Hydroxydodecanoyl-CoA:NAD+ oxidoreductase (EC 1.1.1.211, 1.1.1.35), encoded by AV641_RS13035 and AV641_RS07030 and AV641_RS11865 and AV641_RS01790.
- NAD + (S)-Hydroxyhexanoyl-CoA ⇌ NADH + H+ + 3-Oxohexanoyl-CoA in the cytosol. (S)-Hydroxyhexanoyl-CoA:NAD+ oxidoreductase (EC 1.1.1.211, 1.1.1.35), encoded by AV641_RS13035 and AV641_RS07030 and AV641_RS11865 and AV641_RS01790.
- Acetyl-CoA + Butyryl-CoA ⇌ CoA + 3-Oxohexanoyl-CoA in the cytosol. butanoyl-CoA:acetyl-CoA C-butanoyltransferase (EC 2.3.1.16, 2.3.1.9), encoded by (AV641_RS19495 and AV641_RS10375 and AV641_RS09550 and AV641_RS20155 and AV641_RS09570 and AV641_RS07035 and AV641_RS13560 and AV641_RS11670 and AV641_RS09690) or (AV641_RS10705 and AV641_RS19495 and AV641_RS09550 and AV641_RS20155 and AV641_RS09570 and AV641_RS07035 and AV641_RS13560 and AV641_RS11670 and AV641_RS13030 and AV641_RS09690).
- (S)-3-Hydroxytetradecanoyl-CoA ⇌ H2O + (2E)-Tetradecenoyl-CoA in the cytosol. (S)-3-Hydroxytetradecanoyl-CoA hydro-lyase (EC 4.2.1.17, 4.2.1.74), encoded by AV641_RS10730 and AV641_RS07030 and AV641_RS11865 and AV641_RS09535.
- (S)-Hydroxyhexanoyl-CoA → H2O + (2E)-Hexenoyl-CoA in the cytosol. (S)-Hydroxyhexanoyl-CoA hydro-lyase (EC 4.2.1.-, 4.2.1.17, 4.2.1.74), no gene assigned.

Genes: AV641_RS13035, AV641_RS07030, AV641_RS11865, AV641_RS01790, AV641_RS19495, AV641_RS10375, AV641_RS09550, AV641_RS20155, AV641_RS09570, AV641_RS07035, AV641_RS13560, AV641_RS11670, AV641_RS09690, AV641_RS09535, AV641_RS10730, AV641_RS10705, AV641_RS13030

Subsystem: Fatty acid elongation